One subsystem of AGORA2 Staphylococcus epidermidis VCU081, a genome-scale metabolic model of Staphylococcus epidermidis VCU081, version 2.01: 69 reactions and 50 genes.

- 2,3-cyclic UMP(1-) + H2O -> 3-UMP(2-) + H+ in the cytosol. 2,3-Cyclic UMP 3-nucleotidohydrolase (EC 3.1.4.16), encoded by SEVCU081_RS03630 or SEVCU081_RS03930. MetaNetX MNXR34.
- 2,3-Cyclic CMP + H2O -> 3-cmp + H+ in the cytosol. 2,3-Cyclic CMP 3-nucleotidohydrolase (EC 3.1.4.16), encoded by SEVCU081_RS03630 or SEVCU081_RS03930. MetaNetX MNXR35.
- 2,3-Cyclic AMP + H2O -> 3-AMP(2-) + H+ in the cytosol. 2,3-Cyclic AMP 3-nucleotidohydrolase (EC 3.1.4.16), encoded by SEVCU081_RS03630 or SEVCU081_RS03930. MetaNetX MNXR36.
- 2,3-Cyclic GMP + H2O -> 3-GMP + H+ in the cytosol. 2,3-Cyclic GMP 3-nucleotidohydrolase (EC 3.1.4.16), encoded by SEVCU081_RS03630 or SEVCU081_RS03930. MetaNetX MNXR37.
- AMP + ATP <-> 2 ADP in the cytosol. Adenylate Kinase (EC 2.7.4.3), encoded by 904326.3.731_17.peg. Rhea 12976; KEGG R00127; MetaNetX MNXR95450.
- AMP + triphosphate(5-) <-> ADP + Diphosphate in the cytosol. adenylate kinase (Inorganic triphosphate) (EC 2.7.4.3), encoded by EQW00_RS03655 [WP_001829774.1] or SEVCU081_RS07340. MetaNetX MNXR480.
- AMP + GTP <-> ADP + GDP in the cytosol. Adentylate Kinase (GTP) (EC 2.7.4.10, 2.7.4.4), encoded by 904326.3.731_17.peg. MetaNetX MNXR95452.
- ATP -> 3,5-cyclic AMP(1-) + Diphosphate in the cytosol. Adenylate Cyclase (EC 4.6.1.1), encoded by (SEVCU081_RS04075 or EQW00_RS09200 [WP_002456102.1]) or (SEVCU081_RS04075 or EQW00_RS09200 [WP_002456102.1]). Rhea 15392; KEGG R00089; MetaNetX MNXR95444.
- Adenosine + ATP -> ADP + AMP + H+ in the cytosol. Adenosine Kinase (EC 2.7.1.20, 2.7.1.74), encoded by SEVCU081_RS10795 or WP_001830774.1. Rhea 20827; KEGG R00185; MetaNetX MNXR95456.
- ADPribose + H2O -> AMP + 2 H+ + alpha-D-Ribose 5-phosphate in the cytosol. ADPribose Diphosphatase (EC 3.6.1.13), encoded by EQW00_RS06765 [WP_001831173.1] or SEVCU081_RS06120. MetaNetX MNXR95480.
- H2O + adenosine 3,5-bismonophosphate(4-) -> AMP + phosphate in the cytosol. 3, 5-Bisphosphate Nucleotidase (EC 3.1.3.7, 3.1.3.97), no gene assigned. Rhea 10043; KEGG R00188; MetaNetX MNXR96321.
- ATP + Cytidine -> ADP + CMP + H+ in the cytosol. ATPcytidine 5-Phosphotransferase (EC 2.7.1.213, 2.7.1.48), encoded by SEVCU081_RS08545 or udk [WP_001830824.1]. Rhea 24677; KEGG R00513; MetaNetX MNXR97041.
- Cytidine + GTP -> CMP + GDP + H+ in the cytosol. cytidine kinase (GTP) (EC 2.7.1.213, 2.7.1.48), encoded by SEVCU081_RS08545 or udk [WP_001830824.1]. Rhea 28165; KEGG R00517; MetaNetX MNXR97042.
- ATP + CMP <-> ADP + CDP in the cytosol. Cytidylate Kinase (CMP) (EC 2.7.4.14, 2.7.4.25), encoded by SEVCU081_RS06200 or WP_002439971.1. Rhea 11603; KEGG R00512; MetaNetX MNXR97047.
- AMP + CTP <-> ADP + CDP in the cytosol. adenylate kinase (CTP), encoded by 904326.3.731_17.peg.
- ATP + CDP <-> ADP + CTP in the cytosol. Nucleoside-Diphosphate Kinase (ATP:CDP) (EC 2.7.4.6), encoded by SEVCU081_RS06240 or ndk [WP_001831235.1]. Rhea 25240; KEGG R00570; MetaNetX MNXR101936.
- CTP + Reduced thioredoxin -> dCTP + H2O + Oxidized thioredoxin in the cytosol. ribonucleoside-triphosphate reductase (CTP) (EC 1.17.4.2), encoded by SEVCU081_RS01385. KEGG R02022; MetaNetX MNXR104076.
- AMP + dCTP <-> ADP + dCDP in the cytosol. adenylate kinase (dCTP), encoded by 904326.3.731_17.peg.
- ATP + dCMP <-> ADP + dCDP in the cytosol. Cytidylate Kinase (dCMP) (EC 2.7.4.13, 2.7.4.14, 2.7.4.25), encoded by WP_002439971.1 or SEVCU081_RS06200. Rhea 25097; KEGG R01665; MetaNetX MNXR97053.
- ATP + dCDP <-> ADP + dCTP in the cytosol. Nucleoside-Diphosphate Kinase (ATP:dCDP) (EC 2.7.4.6), encoded by SEVCU081_RS06240 or ndk [WP_001831235.1]. Rhea 27681; KEGG R02326; MetaNetX MNXR101939.
- CDP + Reduced thioredoxin -> dCDP + H2O + Oxidized thioredoxin in the cytosol. Ribonucleoside-Diphosphate Reductase (CDP) (EC 1.17.4.1), encoded by SEVCU081_RS00370 and SEVCU081_RS00375 and SEVCU081_RS00365. KEGG R02024; MetaNetX MNXR104064.
- ATP + 2-deoxyadenosine -> ADP + dAMP(2-) + H+ in the cytosol. Deoxyadenosine Kinase (EC 2.7.1.145, 2.7.1.74, 2.7.1.76), encoded by (SEVCU081_RS05920 or SEVCU081_RS05925) and (WP_002469116.1 or SEVCU081_RS05920 or SEVCU081_RS05925). Rhea 23455; KEGG R02089; MetaNetX MNXR97079.
- ATP + dAMP(2-) <-> ADP + dADP in the cytosol. ATP:AMP Phosphotransferase Ec:2.7.4.11, encoded by EQW00_RS03655 [WP_001829774.1] or SEVCU081_RS07340. MetaNetX MNXR68634.
- AMP + dATP <-> ADP + dADP in the cytosol. adenylate kinase (dATP), encoded by 904326.3.731_17.peg.
- dATP + GMP <-> dADP + GDP in the cytosol. guanylate kinase (GMPdATP) (EC 2.7.4.8), encoded by SEVCU081_RS05150 or gmk [WP_001830096.1]. MetaNetX MNXR69139.
- ATP + dADP <-> ADP + dATP in the cytosol. Nucleoside-Diphosphate Kinase (ATP:dADP) (EC 2.7.4.6), encoded by SEVCU081_RS06240 or ndk [WP_001831235.1]. Rhea 27677; KEGG R01137; MetaNetX MNXR101940.
- ATP + Deoxyuridine -> ADP + dUMP + H+ in the cytosol. Deoxyuridine Kinase (ATP:Deoxyuridine) (EC 2.7.1.145, 2.7.1.21), encoded by (SEVCU081_RS10220 or WP_001829979.1) or WP_002468764.1. Rhea 28209; KEGG R02099; MetaNetX MNXR97817.
- dUMP + 5,10-Methylenetetrahydrofolate -> 7,8-Dihydrofolate + dTMP in the cytosol. Thymidylate Synthase (EC 2.1.1.45), encoded by 904326.3.907_20.peg. KEGG R02101; MetaNetX MNXR104889.
- ATP + dTMP -> ADP + dTDP in the cytosol. DTMP Kinase (EC 2.7.4.12, 2.7.4.13, 2.7.4.9), encoded by SEVCU081_RS04635 or tmk [WP_001832211.1]. Rhea 13520; KEGG R02094; MetaNetX MNXR97804.
- AMP + dTTP <-> ADP + dTDP in the cytosol. adenylate kinase (dTTP), encoded by 904326.3.731_17.peg.
- ATP + dTDP <-> ADP + dTTP in the cytosol. Nucleoside-Diphosphate Kinase (ATP:dTDP) (EC 2.7.4.6), encoded by SEVCU081_RS06240 or ndk [WP_001831235.1]. Rhea 27685; KEGG R02093; MetaNetX MNXR101937.
- ATP + dUMP <-> ADP + dUDP in the cytosol. ATP:dUMP Phosphotransferase (EC 3.2.1.18), encoded by SEVCU081_RS05150 or gmk [WP_001830096.1]. MetaNetX MNXR70065.
- AMP + dUTP <-> ADP + dUDP in the cytosol. adenylate kinase (dUTP), encoded by 904326.3.731_17.peg.
- ATP + dUDP <-> ADP + dUTP in the cytosol. Nucleoside-Diphosphate Kinase (ATP:dUDP) (EC 2.7.4.6), encoded by SEVCU081_RS06240 or ndk [WP_001831235.1]. Rhea 28585; KEGG R02331; MetaNetX MNXR101938.
- Deoxyuridine + phosphate <-> 2-Deoxy-D-ribose 1-phosphate + uracil in the cytosol. Deoxyuridine Phosphorylase (EC 2.4.2.1, 2.4.2.2, 2.4.2.3, 2.4.2.4), encoded by SEVCU081_RS10125 or (SEVCU081_RS10135 or WP_002440546.1) or WP_002440540.1. Rhea 22827; KEGG R02484; MetaNetX MNXR97818.
- Guanosine + H2O -> Guanine + D-ribose in the cytosol. Guanosine ribohydrolase (EC 3.2.2.1), encoded by SEVCU081_RS07150. MetaNetX MNXR69180.
- H2O + Inosine -> Hypoxanthine + D-ribose in the cytosol. Inosine hydrolase (EC 3.2.2.8), encoded by SEVCU081_RS07150 or WP_002468832.1. MetaNetX MNXR69281.
- ATP + GDP <-> ADP + GTP in the cytosol. Nucleoside-Diphosphate Kinase (ATP:GDP) (EC 2.7.4.6), encoded by SEVCU081_RS06240 or ndk [WP_001831235.1]. Rhea 27689; KEGG R00330; MetaNetX MNXR96119.
- ATP + dIDP <-> ADP + dITP(4-) in the cytosol. Nucleoside-Diphosphate Kinase (ATP:DIDP) (EC 2.7.4.6), encoded by ndk [WP_001831235.1]. Rhea 30942; KEGG R03530; MetaNetX MNXR101934.
- ATP + UDP <-> ADP + UTP in the cytosol. Nucleoside-Diphosphate Kinase (ATP:UDP) (EC 2.7.4.6), encoded by 904326.3.941_16.peg. Rhea 25101; KEGG R00156; MetaNetX MNXR101935.
- ATP + Ammonium + UTP -> ADP + CTP + 2 H+ + phosphate in the cytosol. CTP Synthase (NH3) (EC 6.3.4.2), encoded by SEVCU081_RS10185 or (SEVCU081_RS01205 or EQW00_RS09350 [WP_001832499.1]). Rhea 16600; KEGG R00571; MetaNetX MNXR96944.
- Cytidine + UTP -> CMP + H+ + UDP in the cytosol. UTPcytidine 5-phosphotransferase (EC 2.7.1.48), encoded by SEVCU081_RS08545 or udk [WP_001830824.1]. MetaNetX MNXR73672.
- Reduced thioredoxin + UTP -> dUTP + H2O + Oxidized thioredoxin in the cytosol. ribonucleoside-triphosphate reductase (UTP) (EC 1.17.4.2), encoded by SEVCU081_RS01385. KEGG R02023; MetaNetX MNXR104079.
- AMP + UTP <-> ADP + UDP in the cytosol. Uridine triphosphate:AMP phosphotransferase (EC 2.7.4.10), encoded by 904326.3.731_17.peg. MetaNetX MNXR73615.
- ATP + Nucleoside phosphate <-> ADP + Nucleoside diphosphate in the cytosol. ATP:nucleoside-phosphate phosphotransferase, encoded by SEVCU081_RS05150 or gmk [WP_001830096.1].
- Adenosine + phosphate <-> Adenine + alpha-D-Ribose 1-phosphate in the cytosol. Purine-Nucleoside Phosphorylase (Adenosine) (EC 2.4.2.1), encoded by SEVCU081_RS10125 or WP_002440540.1. Rhea 27645; KEGG R01561; MetaNetX MNXR103343.
- phosphate + xanthosine <-> alpha-D-Ribose 1-phosphate + Xanthine in the cytosol. Purine-Nucleoside Phosphorylase (Xanthosine) (EC 2.4.2.-, 2.4.2.1), encoded by SEVCU081_RS10125 or WP_002440540.1. Rhea 27641; KEGG R02297; MetaNetX MNXR103349.
- ADP + Reduced thioredoxin -> dADP + H2O + Oxidized thioredoxin in the cytosol. Ribonucleoside-Diphosphate Reductase (ADP) (EC 1.17.4.1), encoded by SEVCU081_RS00370 and SEVCU081_RS00375 and SEVCU081_RS00365. KEGG R02017; MetaNetX MNXR104060.
- GDP + Reduced thioredoxin -> dGDP + H2O + Oxidized thioredoxin in the cytosol. Ribonucleoside-Diphosphate Reductase (GDP) (EC 1.17.4.1), encoded by SEVCU081_RS00365 and SEVCU081_RS00370 and SEVCU081_RS00375. KEGG R02019; MetaNetX MNXR104062.
- AMP + dGTP <-> ADP + dGDP in the cytosol. adenylate kinase (dGTP), encoded by 904326.3.731_17.peg.
- ATP + dGMP <-> ADP + dGDP in the cytosol. Deoxyguanylate Kinase (dGMP:ATP) (EC 2.7.4.12, 2.7.4.13, 2.7.4.8), encoded by (SEVCU081_RS05150 or gmk [WP_001830096.1]) or (SEVCU081_RS05150 or gmk [WP_001830096.1]). Rhea 12700; KEGG R02090; MetaNetX MNXR97320.
- ATP + dGDP <-> ADP + dGTP in the cytosol. Nucleoside-Diphosphate Kinase (ATP:dGDP) (EC 2.7.4.6), encoded by SEVCU081_RS06240 or ndk [WP_001831235.1]. Rhea 27693; KEGG R01857; MetaNetX MNXR96118.
- Reduced thioredoxin + UDP -> dUDP + H2O + Oxidized thioredoxin in the cytosol. Ribonucleoside-Diphosphate Reductase (UDP) (EC 1.17.4.1), encoded by SEVCU081_RS00365 and SEVCU081_RS00370 and SEVCU081_RS00375. KEGG R02018; MetaNetX MNXR104066.
- ATP + Reduced thioredoxin -> dATP + H2O + Oxidized thioredoxin in the cytosol. ribonucleoside-triphosphate reductase (ATP) (EC 1.17.4.2), encoded by SEVCU081_RS01385. KEGG R02014; MetaNetX MNXR104070.
- GTP + Reduced thioredoxin -> dGTP + H2O + Oxidized thioredoxin in the cytosol. ribonucleoside-triphosphate reductase (GTP) (EC 1.17.4.2), encoded by SEVCU081_RS01385. KEGG R02020; MetaNetX MNXR104073.
- ATP + H+ + sulfate -> 5-adenylyl sulfate(2-) + Diphosphate in the cytosol. Sulfate Adenylyltransferase (EC 2.7.7.4), encoded by 904326.3.1997_11.peg or 904326.3.1999_4.peg. KEGG R00529; MetaNetX MNXR104240.
- 5-adenylyl sulfate(2-) + ATP -> ADP + H+ + Phosphoadenosine phosphosulfate in the cytosol. Adenylyl-Sulfate Kinase (EC 2.7.1.25), encoded by 904326.3.1930.peg. Rhea 24155; KEGG R00509; MetaNetX MNXR95159.
- ATP + Thymidine -> ADP + dTMP + H+ in the cytosol. Thymidine Kinase (ATP:Thymidine) (EC 2.7.1.145, 2.7.1.21), encoded by (SEVCU081_RS10220 or WP_001829979.1) or WP_002468764.1. KEGG R01567; MetaNetX MNXR104885.
- ATP + UMP <-> ADP + UDP in the cytosol. UMP Kinase (EC 2.7.4.14, 2.7.4.22, 2.7.4.4), encoded by (EQW00_RS03655 [WP_001829774.1] or SEVCU081_RS07340) or (SEVCU081_RS05150 or gmk [WP_001830096.1]). KEGG R00158; MetaNetX MNXR105118.
- ATP + Deoxyguanosine -> ADP + dGMP + H+ in the cytosol. ATP:Deoxyguanosine 5-Phosphotransferase (EC 2.7.1.113), encoded by ((SEVCU081_RS05925 or WP_002469116.1 or SEVCU081_RS05920) and (SEVCU081_RS05925 or SEVCU081_RS05920)) or (SEVCU081_RS05925 or SEVCU081_RS05920 or WP_002469116.1). MetaNetX MNXR1527.
- Guanosine + H2O + H+ <-> Ammonium + xanthosine in the cytosol. Guanosine Aminohydrolase (EC 3.5.4.15), encoded by SEVCU081_RS00610. KEGG R02145; MetaNetX MNXR105466.
- H2O + xanthosine -> D-ribose + Xanthine in the cytosol. Xanthosine hydrolase (EC 3.2.2.8), encoded by SEVCU081_RS07150. MetaNetX MNXR70077.
- L-aspartate + GTP + IMP -> N6-(1,2-Dicarboxyethyl)-AMP + GDP + 2 H+ + phosphate in the cytosol. Adenylosuccinate Synthase (EC 6.3.4.4), encoded by 904326.3.1326.peg. Rhea 15756; KEGG R01135; MetaNetX MNXR95495.
- Cytidine + ITP(3-) -> CMP + H+ + IDP(3-) in the cytosol. ITPcytidine 5-phosphotransferase (EC 2.7.4.14), encoded by SEVCU081_RS06200 or WP_002439971.1. MetaNetX MNXR73711.
- ATP + IDP(3-) <-> ADP + ITP(3-) in the cytosol. Nucleoside-Diphosphate Kinase (ATP:IDP) (EC 2.7.4.6), encoded by SEVCU081_RS06240 or ndk [WP_001831235.1]. Rhea 30350; KEGG R00722; MetaNetX MNXR101941.
- ATP + GMP <-> ADP + GDP in the cytosol. Guanylate Kinase (GMP:ATP) (EC 2.7.4.8), encoded by (SEVCU081_RS05150 or gmk [WP_001830096.1]) or (SEVCU081_RS05150 or gmk [WP_001830096.1]). Rhea 20783; KEGG R00332; MetaNetX MNXR100144.
- GMP + 2 H+ + NADPH -> IMP + NADP+ + Ammonium in the cytosol. GMP Reductase (EC 1.7.1.7), encoded by 904326.3.403.peg. Rhea 17188; KEGG R01134; MetaNetX MNXR100382.
- H2O + IMP + NAD+ -> H+ + NADH + Xanthosine 5-phosphate in the cytosol. IMP Dehydrogenase (EC 1.1.1.205), encoded by 904326.3.846_19.peg. Rhea 11711; KEGG R01130; MetaNetX MNXR100830.
- ATP + L-glutamine + H2O + Xanthosine 5-phosphate -> AMP + L-glutamate + GMP + 2 H+ + Diphosphate in the cytosol. GMP Synthase (EC 6.3.5.2), encoded by 904326.3.847_17.peg. Rhea 11683; KEGG R01231; MetaNetX MNXR100384.

Subsystem: Nucleotide interconversion